Gut microbiome atlas model msp_1490: Phenylalanine metabolism
Organism: [Roseburia] sp. CAG:309 (metagenomic species pangenome msp_1490)
4 reactions.
The model file names no subsystems; reactions are grouped by the subsystem or pathway that their identifiers have in BiGG, VMH, KEGG or MetaCyc, so a group may be only a fragment of its pathway.

- 2-Oxoglutarate + L-Phenylalanine ⇌ L-Glutamate + Phenylpyruvate in the cytosol. L-Phenylalanine:2-oxoglutarate aminotransferase (EC 2.6.1.1, 2.6.1.1, 2.6.1.9, 2.6.1.5, 2.6.1.57, 2.6.1.58, 2.6.1.9), no gene assigned.
- Pyruvate + Acetaldehyde ⇌ 4-Hydroxy-2-oxovalerate in the cytosol. 4-hydroxy-2-oxopentanoate pyruvate-lyase (EC 4.1.3.39), no gene assigned.
- CoA + 3-Oxoadipyl-CoA → Acetyl-CoA + Succinyl-CoA in the cytosol. Succinyl-CoA:acetyl-CoA C-acyltransferase (EC 2.3.1.16, 2.3.1.174), no gene assigned.
- S-Adenosyl-L-methionine + Caffeoyl-CoA → S-Adenosyl-homocysteine + H+ + Feruloyl-CoA in the cytosol. S-Adenosyl-L-methionine:caffeoyl-CoA 3-O-methyltransferase (EC 2.1.1.104), no gene assigned.